Pathway: Carbapenem biosynthesis - Erythrobacter sp. KY5
KEGG pathway erk00332
Organism: Erythrobacter sp. KY5 (Prokaryotes > Bacteria > Alphaproteobacteria > Erythrobacter)
Projected from a reference pathway through KEGG orthologs, so not all of it need apply to this organism.
Only part of this genome's gene assignments is listed here.
Class: Metabolism > Biosynthesis of other secondary metabolites

Reactions
- L-Glutamate => L-Glutamyl 5-phosphate. ATP + L-Glutamate <=> ADP + L-Glutamyl 5-phosphate (R00239, EC 2.7.2.11). Catalysed by glutamate 5-kinase: CD351_06195.
- L-Glutamyl 5-phosphate => L-Glutamate 5-semialdehyde. L-Glutamate 5-semialdehyde + Orthophosphate + NADP+ <=> L-Glutamyl 5-phosphate + NADPH + H+ (R03313, EC 1.2.1.41). Catalysed by glutamate-5-semialdehyde dehydrogenase: CD351_01860.
